Pathway: Fluorobenzoate degradation - Pseudomonas aeruginosa NCGM2.S1
KEGG pathway pnc00364
Organism: Pseudomonas aeruginosa NCGM2.S1 (Prokaryotes > Bacteria > other Gammaproteobacteria > Pseudomonas)
Projected from a reference pathway through KEGG orthologs, so not all of it need apply to this organism.
Class: Metabolism > Xenobiotics biodegradation and metabolism

Reactions
2-Fluorobenzoate => 2-Fluorocyclohexadiene-cis,cis-1,2-diol-1-carboxylate. 2-Fluorobenzoate + NADH + H+ + Oxygen <=> 2-Fluorocyclohexadiene-cis,cis-1,2-diol-1-carboxylate + NAD+ (R08100, EC 1.14.12.10). Catalysed by benzoate/toluate 1,2-dioxygenase subunit alpha: xylX (NCGM2_3523); benzoate/toluate 1,2-dioxygenase subunit beta: xylY (NCGM2_3522); benzoate/toluate 1,2-dioxygenase reductase component: xylZ (NCGM2_3521).
2-Fluorobenzoate => 6-Fluorocyclohexadiene-cis,cis-1,2-diol-1-carboxylate. 2-Fluorobenzoate + NADH + H+ + Oxygen <=> 6-Fluorocyclohexadiene-cis,cis-1,2-diol-1-carboxylate + NAD+ (R08101, EC 1.14.12.10). Catalysed by benzoate/toluate 1,2-dioxygenase subunit alpha: xylX; benzoate/toluate 1,2-dioxygenase subunit beta: xylY; benzoate/toluate 1,2-dioxygenase reductase component: xylZ.
3-Fluorocatechol => 2-Fluoro-cis,cis-muconate. 3-Fluorocatechol + Oxygen <=> 2-Fluoro-cis,cis-muconate (R08114, EC 1.13.11.1). Catalysed by catechol 1,2-dioxygenase: catA (NCGM2_3510).
4-Fluorocatechol => 3-Fluoro-cis,cis-muconate. 4-Fluorocatechol + Oxygen <=> 3-Fluoro-cis,cis-muconate (R08115, EC 1.13.11.1). Catalysed by catechol 1,2-dioxygenase: catA.
3-Fluoro-cis,cis-muconate <=> 4-Fluoromuconolactone (R08116, EC 5.5.1.1). Catalysed by muconate cycloisomerase: catB (NCGM2_3512).
3-Fluorobenzoate => 3-Fluorocyclohexadiene-cis,cis-1,2-diol-1-carboxylate. 3-Fluorobenzoate + NADH + Oxygen + H+ <=> 3-Fluorocyclohexadiene-cis,cis-1,2-diol-1-carboxylate + NAD+ (R08108, EC 1.14.12.10). Catalysed by benzoate/toluate 1,2-dioxygenase subunit alpha: xylX; benzoate/toluate 1,2-dioxygenase subunit beta: xylY; benzoate/toluate 1,2-dioxygenase reductase component: xylZ.
3-Fluorocyclohexadiene-cis,cis-1,2-diol-1-carboxylate => 3-Fluorocatechol. 3-Fluorocyclohexadiene-cis,cis-1,2-diol-1-carboxylate + NAD+ <=> 3-Fluorocatechol + NADH + CO2 + H+ (R08111, EC 1.3.1.25). Catalysed by dihydroxycyclohexadiene carboxylate dehydrogenase: benD (NCGM2_3520).
3-Fluorobenzoate => 5-Fluorocyclohexadiene-cis,cis-1,2-diol-1-carboxylate. 3-Fluorobenzoate + NADH + H+ + Oxygen <=> 5-Fluorocyclohexadiene-cis,cis-1,2-diol-1-carboxylate + NAD+ (R08109, EC 1.14.12.10). Catalysed by benzoate/toluate 1,2-dioxygenase subunit alpha: xylX; benzoate/toluate 1,2-dioxygenase subunit beta: xylY; benzoate/toluate 1,2-dioxygenase reductase component: xylZ.
5-Fluorocyclohexadiene-cis,cis-1,2-diol-1-carboxylate => 4-Fluorocatechol. 5-Fluorocyclohexadiene-cis,cis-1,2-diol-1-carboxylate + NAD+ <=> 4-Fluorocatechol + NADH + CO2 + H+ (R08112, EC 1.3.1.25). Catalysed by dihydroxycyclohexadiene carboxylate dehydrogenase: benD.
4-Fluorobenzoate => 4-Fluorocyclohexadiene-cis,cis-1,2-diol-1-carboxylate. 4-Fluorobenzoate + NADH + H+ + Oxygen <=> 4-Fluorocyclohexadiene-cis,cis-1,2-diol-1-carboxylate + NAD+ (R08110, EC 1.14.12.10). Catalysed by benzoate/toluate 1,2-dioxygenase subunit alpha: xylX; benzoate/toluate 1,2-dioxygenase subunit beta: xylY; benzoate/toluate 1,2-dioxygenase reductase component: xylZ.
4-Fluorocyclohexadiene-cis,cis-1,2-diol-1-carboxylate => 4-Fluorocatechol. 4-Fluorocyclohexadiene-cis,cis-1,2-diol-1-carboxylate + NAD+ <=> 4-Fluorocatechol + NADH + CO2 + H+ (R08113, EC 1.3.1.25). Catalysed by dihydroxycyclohexadiene carboxylate dehydrogenase: benD.
